221027.38 (emmamglass/ProbioticsAndWomensHealth): Drug metabolism - other enzymes
Organism: Treponema putidum
4 reactions and 8 genes.
The model file names no subsystems; reactions are grouped by the subsystem or pathway that their identifiers have in BiGG, VMH, KEGG or MetaCyc, so a group may be only a fragment of its pathway.
The model names genes by KEGG entries, such as blq:L21SP5_02853. These are probably homologs, not this organism's own genes.

reaction | equation | compartment | EC | gene rule | PMID
rxn11768_c: 6-thioinosine 5'-monophosphate:NAD+ oxidoreductase | 6-Thioinosine 5'-monophosphate + H2O + NAD ⇌ 6-Thioxanthine 5'-monophosphate + NADH + H+ | cytosol | 1.1.1.205 | blq:L21SP5_02853 or amf:AMF_073 or tpk:JO40_03465 | -
rxn11772_c: 6-Thioxanthine 5'-Monophosphate:L-Glutamine Amido-Ligase (Amp-Forming) | H2O + ATP + L-Glutamine + 6-Thioxanthine 5'-monophosphate ⇌ 6-Thioguanosine monophosphate + PPi + AMP + L-Glutamate + 3 H+ | cytosol | 6.3.5.2 | tpk:JO40_10620 | -
rxn11760_c: ATP:5-fluorouridine 5'-phosphotransferase | 5-Fluorouridine + ATP ⇌ 5-Fluorouridine monophosphate + ADP + H+ | cytosol | 2.7.1.48 | ial:IALB_0134 or tpk:JO40_00950 | -
rxn11749_c: 5'-deoxy-5-fluorocytidine aminohydrolase | 5'-Deoxy-5-fluorocytidine + H2O + H+ ⇌ Doxifluridine + NH3 | cytosol | 3.5.4.5 | dau:Daud_2046 or tde:TDE1931 | -